A KEGG organism pathway
Organism: Thiohalobacter thiocyanaticus (Prokaryotes > Bacteria > other Gammaproteobacteria > Thiohalobacter) (part 2 of 2)
Derived from the reference map by orthology, which does not show that the pathway is active here.

Further reactions
* Phenylpyruvate <=> L-Phenylalanine. L-Phenylalanine + 2-Oxoglutarate <=> Phenylpyruvate + L-Glutamate (R00694, EC 2.6.1.1, 2.6.1.9). Catalysed by aspartate aminotransferase: FOKN1_2161; histidinol-phosphate aminotransferase: FOKN1_1040, FOKN1_1253, FOKN1_2183.
* Siroheme <=> 12,18-Didecarboxysiroheme. Siroheme <=> 12,18-Didecarboxysiroheme + 2 CO2 (R12000, EC 4.1.1.111). Catalysed by siroheme decarboxylase: FOKN1_0463, FOKN1_0464, FOKN1_0465, FOKN1_0466.
* L-Arogenate <=> L-Phenylalanine. L-Arogenate <=> L-Phenylalanine + H2O + CO2 (R00691, EC 4.2.1.51). Catalysed by chorismate mutase / prephenate dehydratase: FOKN1_2184.
* L-Glutamate + L-Cysteine => gamma-L-Glutamyl-L-cysteine. ATP + L-Glutamate + L-Cysteine <=> ADP + Orthophosphate + gamma-L-Glutamyl-L-cysteine (R00894, EC 6.3.2.2). Catalysed by glutamate---cysteine ligase: FOKN1_3004.
* L-Histidine => Hercynine. L-Histidine + 3 S-Adenosyl-L-methionine + H+ <=> Hercynine + 3 S-Adenosyl-L-homocysteine (R01169, EC 2.1.1.44). Catalysed by L-histidine Nalpha-methyltransferase: FOKN1_1610.
* trans,trans-Farnesyl diphosphate <=> di-trans,poly-cis-Undecaprenyl diphosphate. trans,trans-Farnesyl diphosphate + 8 Isopentenyl diphosphate <=> di-trans,poly-cis-Undecaprenyl diphosphate + 8 Diphosphate (R06447, EC 2.5.1.31). Catalysed by undecaprenyl diphosphate synthase: FOKN1_2076.
* trans,trans-Farnesyl diphosphate <=> all-trans-Octaprenyl diphosphate. trans,trans-Farnesyl diphosphate + 5 Isopentenyl diphosphate <=> all-trans-Octaprenyl diphosphate + 5 Diphosphate (R09248, EC 2.5.1.90). Catalysed by octaprenyl-diphosphate synthase: FOKN1_0899.
* S-Farnesyl protein <=> Protein C-terminal S-farnesyl-L-cysteine. S-Farnesyl protein + H2O <=> Protein C-terminal S-farnesyl-L-cysteine + Peptide (R09845, EC 3.4.24.84). Catalysed by STE24 endopeptidase: FOKN1_2384.
* Acyl-carrier protein + Malonyl-CoA <=> Malonyl-[acyl-carrier protein]. Malonyl-CoA + Acyl-carrier protein <=> CoA + Malonyl-[acyl-carrier protein] (R01626, EC 2.3.1.39). Catalysed by [acyl-carrier-protein] S-malonyltransferase: FOKN1_1835.
* Acetyl-CoA <=> Malonyl-CoA. ATP + Acetyl-CoA + HCO3- <=> ADP + Orthophosphate + Malonyl-CoA (R00742, EC 6.4.1.2). Catalysed by acetyl-CoA carboxylase, biotin carboxylase subunit: FOKN1_0801; acetyl-CoA carboxylase carboxyl transferase subunit alpha: FOKN1_2060; acetyl-CoA carboxylase carboxyl transferase subunit beta: FOKN1_1560; acetyl-CoA carboxylase biotin carboxyl carrier protein: FOKN1_0799.
* Acetate <=> Acetyl-CoA. ATP + Acetate + CoA <=> AMP + Diphosphate + Acetyl-CoA (R00235, EC 6.2.1.1). Catalysed by acetyl-CoA synthetase: FOKN1_1758.
* Malonyl-CoA <=> Dodecanoyl-[acyl-carrier protein]. Malonyl-CoA + Acetyl-CoA <=> Dodecanoyl-[acyl-carrier protein] (R11671). Catalysed by 3-oxoacyl-[acyl-carrier protein] reductase: FOKN1_1836; enoyl-[acyl-carrier protein] reductase I: FOKN1_1592; [acyl-carrier-protein] S-malonyltransferase: FOKN1_1835.
* L-Aspartate <=> Oxaloacetate. L-Aspartate + 2-Oxoglutarate <=> Oxaloacetate + L-Glutamate (R00355, EC 2.6.1.1). Catalysed by aspartate aminotransferase: FOKN1_2161.
* Pyruvate <=> Phosphoenolpyruvate. ATP + Pyruvate + H2O <=> AMP + Phosphoenolpyruvate + Orthophosphate (R00199, EC 2.7.9.2). Catalysed by pyruvate, water dikinase: FOKN1_2382.
* Pyruvate <=> Phosphoenolpyruvate. ATP + Pyruvate <=> ADP + Phosphoenolpyruvate (R00200, EC 2.7.1.40). Catalysed by pyruvate kinase: FOKN1_2980.
* Pyruvate <=> Acetyl-CoA. Pyruvate + CoA + NAD+ <=> Acetyl-CoA + CO2 + NADH + H+ (R00209, EC 1.2.1.104). Catalysed by pyruvate dehydrogenase E1 component subunit alpha: FOKN1_2563; pyruvate dehydrogenase E1 component subunit beta: FOKN1_2562; dihydrolipoyl dehydrogenase: FOKN1_1880, FOKN1_2561, FOKN1_3046.
* Pyruvate <=> Acetyl-CoA. 2 Reduced ferredoxin + Acetyl-CoA + CO2 + 2 H+ <=> 2 Oxidized ferredoxin + Pyruvate + CoA (R01196, EC 1.2.7.1). Catalysed by pyruvate-ferredoxin/flavodoxin oxidoreductase: FOKN1_1241.
* 4-Coumarate <=> 4-Hydroxystyrene. 4-Coumarate <=> 4-Hydroxystyrene + CO2 (R02952, EC 4.1.1.102). Catalysed by flavin prenyltransferase: FOKN1_0763.
* Sinapyl alcohol <=> Syringyl lignin (R03919, EC 1.11.1.21). Catalysed by catalase-peroxidase: FOKN1_1201, FOKN1_1633.
* L-Tyrosine <=> 3-(4-Hydroxyphenyl)pyruvate. L-Tyrosine + 2-Oxoglutarate <=> 3-(4-Hydroxyphenyl)pyruvate + L-Glutamate (R00734, EC 2.6.1.1, 2.6.1.9). Catalysed by aspartate aminotransferase: FOKN1_2161; histidinol-phosphate aminotransferase: FOKN1_1040, FOKN1_1253, FOKN1_2183.
* Coniferyl alcohol <=> Guaiacyl lignin (R02596, EC 1.11.1.21). Catalysed by catalase-peroxidase: FOKN1_1201, FOKN1_1633.
* 4-Coumaryl alcohol <=> p-Hydroxyphenyl lignin (R04007, EC 1.11.1.21). Catalysed by catalase-peroxidase: FOKN1_1201, FOKN1_1633.
* Dimethylallyl diphosphate <=> tRNA containing 6-isopentenyladenosine. Dimethylallyl diphosphate + tRNA adenine <=> Diphosphate + tRNA containing 6-isopentenyladenosine (R01122, EC 2.5.1.75). Catalysed by tRNA dimethylallyltransferase: FOKN1_2499.
* Dimethylallyl diphosphate <=> 1-Hydroxy-2-methyl-2-butenyl 4-diphosphate. Dimethylallyl diphosphate + 2 Oxidized ferredoxin + H2O <=> 1-Hydroxy-2-methyl-2-butenyl 4-diphosphate + 2 Reduced ferredoxin + 2 H+ (R08210, EC 1.17.7.4). Catalysed by 4-hydroxy-3-methylbut-2-en-1-yl diphosphate reductase: FOKN1_0910.
* Menaquinone <=> Menaquinol. Menaquinone + H+ + NADH <=> Menaquinol + NAD+ (R02964, EC 1.6.5.2). Catalysed by NAD(P)H dehydrogenase (quinone): FOKN1_1049.
* Phylloquinol <=> Phylloquinone. Phylloquinone + NADH + H+ <=> Phylloquinol + NAD+ (R03816, EC 1.6.5.2). Catalysed by NAD(P)H dehydrogenase (quinone): FOKN1_1049.
* 2-Oxoglutarate <=> Succinyl-CoA. 2-Oxoglutarate + CoA + NAD+ <=> Succinyl-CoA + CO2 + NADH + H+ (R08549, EC 1.2.1.105). Catalysed by 2-oxoglutarate dehydrogenase E1 component: FOKN1_1882; dihydrolipoyl dehydrogenase: FOKN1_1880, FOKN1_2561, FOKN1_3046; 2-oxoglutarate dehydrogenase E2 component (dihydrolipoamide succinyltransferase): FOKN1_1881.
* L-Glutamate <=> 2-Oxoglutarate. 2 L-Glutamate + NADP+ <=> L-Glutamine + 2-Oxoglutarate + NADPH + H+ (R00114, EC 1.4.1.13). Catalysed by glutamate synthase (NADPH) small chain: FOKN1_0079.
* L-Glutamate <=> L-Glutamyl 5-phosphate. ATP + L-Glutamate <=> ADP + L-Glutamyl 5-phosphate (R00239, EC 2.7.2.11). Catalysed by glutamate 5-kinase: FOKN1_0903.
* L-Glutamate <=> N-Acetyl-L-glutamate. Acetyl-CoA + L-Glutamate <=> CoA + N-Acetyl-L-glutamate (R00259, EC 2.3.1.1). Catalysed by glutamate N-acetyltransferase / amino-acid N-acetyltransferase: FOKN1_2656; amino-acid N-acetyltransferase: FOKN1_0819.
* N-Acetyl-L-glutamate <=> N-Acetyl-L-glutamate 5-phosphate. ATP + N-Acetyl-L-glutamate <=> ADP + N-Acetyl-L-glutamate 5-phosphate (R02649, EC 2.7.2.8). Catalysed by acetylglutamate kinase: FOKN1_3031.
* Uroporphyrinogen I <=> Coproporphyrinogen I. Uroporphyrinogen I <=> Coproporphyrinogen I + 4 CO2 (R04972, EC 4.1.1.37). Catalysed by uroporphyrinogen decarboxylase: FOKN1_0080.
* Heme <=> Heme O. Heme + H2O + trans,trans-Farnesyl diphosphate <=> Heme O + Diphosphate (R07411, EC 2.5.1.141). Catalysed by heme o synthase: FOKN1_0026.
* Heme O <=> Heme A. Heme O + H2O + 2 Acceptor <=> Heme A + 2 Reduced acceptor (R07412, EC 1.17.99.9). Catalysed by heme a synthase: FOKN1_0546.
* Heme <=> Biliverdin-IX-delta. Heme + 3 Reduced acceptor + 3 Oxygen <=> Biliverdin-IX-delta + CO + Fe2+ + 3 Acceptor + 3 H2O (R11816, EC 1.14.99.58). Catalysed by heme oxygenase (biliverdin-IX-beta and delta-forming): FOKN1_1129.
* 3-Phospho-D-glycerate <=> 3-Phospho-D-glyceroyl phosphate. ATP + 3-Phospho-D-glycerate <=> ADP + 3-Phospho-D-glyceroyl phosphate (R01512, EC 2.7.2.3). Catalysed by phosphoglycerate kinase: FOKN1_2981.
* 3-Phospho-D-glycerate <=> 3-Phosphonooxypyruvate. 3-Phospho-D-glycerate + NAD+ <=> 3-Phosphonooxypyruvate + NADH + H+ (R01513, EC 1.1.1.95). Catalysed by D-3-phosphoglycerate dehydrogenase / 2-oxoglutarate reductase: FOKN1_2185.
* L-Serine <=> Pyruvate. L-Serine <=> Pyruvate + Ammonia (R00220, EC 4.3.1.19). Catalysed by threonine dehydratase: FOKN1_2919.
* O-Phospho-L-serine <=> 3-Phosphonooxypyruvate. O-Phospho-L-serine + 2-Oxoglutarate <=> 3-Phosphonooxypyruvate + L-Glutamate (R04173, EC 2.6.1.52). Catalysed by phosphoserine aminotransferase: FOKN1_2186.
* L-Homocysteine <=> L-Methionine. 5-Methyltetrahydrofolate + L-Homocysteine <=> Tetrahydrofolate + L-Methionine (R00946, EC 2.1.1.13). Catalysed by 5-methyltetrahydrofolate--homocysteine methyltransferase: FOKN1_0423.
* 2-(2'-Methylthio)ethylmalic acid <=> 3-(2'-Methylthio)ethylmalic acid (R08620, EC 4.2.1.170). Catalysed by 3-isopropylmalate/(R)-2-methylmalate dehydratase large subunit: FOKN1_1547.
* 2-Oxo-5-methylthiopentanoic acid <=> Homomethionine. 2-Oxo-5-methylthiopentanoic acid + L-Amino acid <=> Homomethionine + 2-Oxo acid (R08622, EC 2.6.1.-). Catalysed by branched-chain amino acid aminotransferase: FOKN1_0607.
* L-Homocysteine <=> L-Methionine. 5-Methyltetrahydropteroyltri-L-glutamate + L-Homocysteine <=> Tetrahydropteroyltri-L-glutamate + L-Methionine (R04405, EC 2.1.1.14). Catalysed by 5-methyltetrahydropteroyltriglutamate--homocysteine methyltransferase: FOKN1_1138.
* D-Glycerate <=> 2-Phospho-D-glycerate. D-Glycerate + ATP <=> 2-Phospho-D-glycerate + ADP (R08572, EC 2.7.1.165). Catalysed by glycerate 2-kinase: FOKN1_1567.
* 2-Phospho-D-glycerate <=> Phosphoenolpyruvate. 2-Phospho-D-glycerate <=> Phosphoenolpyruvate + H2O (R00658, EC 4.2.1.11). Catalysed by enolase 1/2/3: FOKN1_2056.
* 2-Phospho-D-glycerate <=> 3-Phospho-D-glycerate (R01518, EC 5.4.2.11, 5.4.2.12). Catalysed by 2,3-bisphosphoglycerate-dependent phosphoglycerate mutase: FOKN1_1120; 2,3-bisphosphoglycerate-independent phosphoglycerate mutase: FOKN1_0289.
* Ammonia <=> L-Glutamine. L-Glutamine + H2O <=> L-Glutamate + Ammonia (R00256, EC 6.3.5.5). Catalysed by carbamoyl-phosphate synthase large subunit: FOKN1_1697; carbamoyl-phosphate synthase small subunit: FOKN1_1696.
* L-Proline <=> (S)-1-Pyrroline-5-carboxylate. L-Proline + NAD+ <=> (S)-1-Pyrroline-5-carboxylate + NADH + H+ (R01248, EC 1.5.1.2). Catalysed by pyrroline-5-carboxylate reductase: FOKN1_3021.
* L-Proline <=> (S)-1-Pyrroline-5-carboxylate. L-Proline + NADP+ <=> (S)-1-Pyrroline-5-carboxylate + NADPH + H+ (R01251, EC 1.5.1.2). Catalysed by pyrroline-5-carboxylate reductase: FOKN1_3021.
* CDP-diacylglycerol <=> Phosphatidylserine. CDP-diacylglycerol + L-Serine <=> CMP + Phosphatidylserine (R01800, EC 2.7.8.8). Catalysed by CDP-diacylglycerol---serine O-phosphatidyltransferase: FOKN1_2604.
* Phosphatidylserine <=> Phosphatidylethanolamine. Phosphatidylserine <=> Phosphatidylethanolamine + CO2 (R02055, EC 4.1.1.65). Catalysed by phosphatidylserine decarboxylase: FOKN1_1534, FOKN1_2605.
* Phosphatidate <=> CDP-diacylglycerol. CTP + Phosphatidate <=> Diphosphate + CDP-diacylglycerol (R01799, EC 2.7.7.41). Catalysed by phosphatidate cytidylyltransferase: FOKN1_2075.
* Phosphatidate <=> 1-Acyl-sn-glycerol 3-phosphate. Phosphatidate + CoA <=> 1-Acyl-sn-glycerol 3-phosphate + Acyl-CoA (R02241, EC 2.3.1.51). Catalysed by 1-acyl-sn-glycerol-3-phosphate acyltransferase: FOKN1_0192.
* 1,2-Diacyl-sn-glycerol <=> Phosphatidate. ATP + 1,2-Diacyl-sn-glycerol <=> ADP + Phosphatidate (R02240, EC 2.7.1.107). Catalysed by diacylglycerol kinase (ATP): FOKN1_2902.
* Phosphatidylcholine <=> (9Z,12Z,15Z)-Octadecatrienoic acid. Phosphatidylcholine + H2O <=> 1-Acyl-sn-glycero-3-phosphocholine + (9Z,12Z,15Z)-Octadecatrienoic acid (R07859, EC 3.1.1.4). Catalysed by phospholipase A1/A2: FOKN1_0088.
* Phosphatidylcholine <=> (9Z,12Z,15Z)-Octadecatrienoic acid. Phosphatidylcholine + H2O <=> 2-Acyl-sn-glycero-3-phosphocholine + (9Z,12Z,15Z)-Octadecatrienoic acid (R07860, EC 3.1.1.32). Catalysed by phospholipase A1/A2: FOKN1_0088.
* Phosphatidylethanolamine <=> Phosphatidyl-N-methylethanolamine. S-Adenosyl-L-methionine + Phosphatidylethanolamine <=> S-Adenosyl-L-homocysteine + Phosphatidyl-N-methylethanolamine (R02056, EC 2.1.1.17). Catalysed by phosphatidylethanolamine/phosphatidyl-N-methylethanolamine N-methyltransferase: FOKN1_1624.
* Phosphatidyl-N-methylethanolamine <=> Phosphatidyl-N-dimethylethanolamine. S-Adenosyl-L-methionine + Phosphatidyl-N-methylethanolamine <=> S-Adenosyl-L-homocysteine + Phosphatidyl-N-dimethylethanolamine (R03424, EC 2.1.1.71). Catalysed by phosphatidylethanolamine/phosphatidyl-N-methylethanolamine N-methyltransferase: FOKN1_1624.
* Phosphatidyl-N-dimethylethanolamine <=> Phosphatidylcholine. S-Adenosyl-L-methionine + Phosphatidyl-N-dimethylethanolamine <=> S-Adenosyl-L-homocysteine + Phosphatidylcholine (R01320, EC 2.1.1.71). Catalysed by phosphatidylethanolamine/phosphatidyl-N-methylethanolamine N-methyltransferase: FOKN1_1624.
* ADP <=> ATP. ATP + NDP <=> ADP + Nucleoside triphosphate (R00331, EC 2.7.4.6). Catalysed by nucleoside-diphosphate kinase: FOKN1_1229.
* L-Glutamate 5-semialdehyde <=> L-Glutamyl 5-phosphate. L-Glutamate 5-semialdehyde + Orthophosphate + NADP+ <=> L-Glutamyl 5-phosphate + NADPH + H+ (R03313, EC 1.2.1.41). Catalysed by glutamate-5-semialdehyde dehydrogenase: FOKN1_0992.
* N-Acetyl-L-glutamate 5-semialdehyde <=> N-Acetyl-L-glutamate 5-phosphate. N-Acetyl-L-glutamate 5-semialdehyde + Orthophosphate + NADP+ <=> N-Acetyl-L-glutamate 5-phosphate + NADPH + H+ (R03443, EC 1.2.1.38). Catalysed by N-acetyl-gamma-glutamyl-phosphate reductase: FOKN1_2759.
* S-Adenosylmethioninamine + Putrescine <=> Spermidine. S-Adenosylmethioninamine + Putrescine <=> 5'-Methylthioadenosine + Spermidine (R01920, EC 2.5.1.16). Catalysed by spermidine synthase: FOKN1_0097, FOKN1_0848.
* sn-Glycerol 3-phosphate <=> Glycerone phosphate. sn-Glycerol 3-phosphate + NAD+ <=> Glycerone phosphate + NADH + H+ (R00842, EC 1.1.1.94). Catalysed by glycerol-3-phosphate dehydrogenase (NAD(P)+): FOKN1_0283.
* sn-Glycerol 3-phosphate <=> Glycerone phosphate. sn-Glycerol 3-phosphate + NADP+ <=> Glycerone phosphate + NADPH + H+ (R00844, EC 1.1.1.94). Catalysed by glycerol-3-phosphate dehydrogenase (NAD(P)+): FOKN1_0283.
* sn-Glycerol 3-phosphate <=> Glycerone phosphate. sn-Glycerol 3-phosphate + FAD <=> Glycerone phosphate + FADH2 (R00848, EC 1.1.5.3). Catalysed by glycerol-3-phosphate dehydrogenase subunit C: FOKN1_1203.
* sn-Glycerol 3-phosphate <=> 1-Acyl-sn-glycerol 3-phosphate. Acyl phosphate + sn-Glycerol 3-phosphate <=> 1-Acyl-sn-glycerol 3-phosphate + Orthophosphate (R12241, EC 2.3.1.275). Catalysed by acyl phosphate:glycerol-3-phosphate acyltransferase: FOKN1_0440.
* D-Ribulose 5-phosphate <=> D-Xylulose 5-phosphate (R01529, EC 5.1.3.1). Catalysed by ribulose-phosphate 3-epimerase: FOKN1_2940.
* 2-Polyprenyl-6-methoxyphenol <=> 2-Polyprenyl-6-methoxy-1,4-benzoquinone. 2-Polyprenyl-6-methoxyphenol + Oxygen <=> 2-Polyprenyl-6-methoxy-1,4-benzoquinone + H2O (R08773, EC 1.14.13.-). Catalysed by 2-octaprenyl-6-methoxyphenol hydroxylase: FOKN1_2910.
* 2-Polyprenyl-6-methoxy-1,4-benzoquinone <=> 2-Polyprenyl-3-methyl-6-methoxy-1,4-benzoquinone. 2-Polyprenyl-6-methoxy-1,4-benzoquinone + S-Adenosyl-L-methionine <=> 2-Polyprenyl-3-methyl-6-methoxy-1,4-benzoquinone + S-Adenosyl-L-homocysteine (R08774). Catalysed by demethylmenaquinone methyltransferase / 2-methoxy-6-polyprenyl-1,4-benzoquinol methylase: FOKN1_0297.
* 2-Polyprenyl-3-methyl-6-methoxy-1,4-benzoquinone <=> 2-Polyprenyl-3-methyl-5-hydroxy-6-methoxy-1,4-benzoquinone. 2-Polyprenyl-3-methyl-6-methoxy-1,4-benzoquinone + Reduced acceptor + Oxygen <=> 2-Polyprenyl-3-methyl-5-hydroxy-6-methoxy-1,4-benzoquinone + Acceptor + H2O (R08775, EC 1.14.13.-). Catalysed by 3-demethoxyubiquinol 3-hydroxylase: FOKN1_2929.
* D-Fructose 6-phosphate <=> D-Fructose 1,6-bisphosphate. ATP + D-Fructose 6-phosphate <=> ADP + D-Fructose 1,6-bisphosphate (R00756, EC 2.7.1.11). Catalysed by ATP-dependent phosphofructokinase / diphosphate-dependent phosphofructokinase: FOKN1_0758.
* D-Fructose 1,6-bisphosphate <=> Glycerone phosphate + D-Glyceraldehyde 3-phosphate (R01068, EC 4.1.2.13). Catalysed by fructose-bisphosphate aldolase, class I: FOKN1_1891; fructose-bisphosphate aldolase, class II: FOKN1_2254, FOKN1_2979; fructose-bisphosphate aldolase, class I: FOKN1_1543.
* D-Glyceraldehyde 3-phosphate <=> Glycerone phosphate (R01015, EC 5.3.1.1). Catalysed by triosephosphate isomerase (TIM): FOKN1_1705.
* D-Glyceraldehyde 3-phosphate <=> 3-Phospho-D-glyceroyl phosphate. D-Glyceraldehyde 3-phosphate + Orthophosphate + NAD+ <=> 3-Phospho-D-glyceroyl phosphate + NADH + H+ (R01061, EC 1.2.1.12). Catalysed by glyceraldehyde 3-phosphate dehydrogenase (phosphorylating): FOKN1_2982.
* D-Glyceraldehyde 3-phosphate + D-Fructose 6-phosphate <=> D-Erythrose 4-phosphate + D-Xylulose 5-phosphate. D-Fructose 6-phosphate + D-Glyceraldehyde 3-phosphate <=> D-Erythrose 4-phosphate + D-Xylulose 5-phosphate (R01067, EC 2.2.1.1). Catalysed by transketolase: FOKN1_2983.
* D-Glyceraldehyde 3-phosphate + Sedoheptulose 7-phosphate <=> D-Xylulose 5-phosphate + D-Ribose 5-phosphate. Sedoheptulose 7-phosphate + D-Glyceraldehyde 3-phosphate <=> D-Ribose 5-phosphate + D-Xylulose 5-phosphate (R01641, EC 2.2.1.1). Catalysed by transketolase: FOKN1_2983.
* D-Ribose 5-phosphate <=> 5-Phospho-alpha-D-ribose 1-diphosphate. ATP + D-Ribose 5-phosphate <=> AMP + 5-Phospho-alpha-D-ribose 1-diphosphate (R01049, EC 2.7.6.1). Catalysed by ribose-phosphate pyrophosphokinase: FOKN1_2623, FOKN1_2832.
* D-Ribose 5-phosphate <=> D-Ribulose 5-phosphate (R01056, EC 5.3.1.6). Catalysed by ribose 5-phosphate isomerase A: FOKN1_2920.
* D-Fructose 6-phosphate <=> D-Fructose 1,6-bisphosphate. D-Fructose 1,6-bisphosphate + H2O <=> D-Fructose 6-phosphate + Orthophosphate (R00762, EC 3.1.3.11). Catalysed by fructose-1,6-bisphosphatase I: FOKN1_0852.
* D-Fructose 6-phosphate <=> D-Fructose 1,6-bisphosphate. Diphosphate + D-Fructose 6-phosphate <=> Orthophosphate + D-Fructose 1,6-bisphosphate (R00764, EC 2.7.1.90). Catalysed by ATP-dependent phosphofructokinase / diphosphate-dependent phosphofructokinase: FOKN1_0758.
* 2-Oxoadipate <=> Glutaryl-CoA. 2-Oxoadipate + CoA + NAD+ <=> Glutaryl-CoA + CO2 + NADH + H+ (R01933, EC 1.2.1.-). Catalysed by dihydrolipoyl dehydrogenase: FOKN1_1880, FOKN1_2561, FOKN1_3046; 2-oxoglutarate dehydrogenase E2 component (dihydrolipoamide succinyltransferase): FOKN1_1881.
* Indole <=> L-Tryptophan. L-Serine + Indole <=> L-Tryptophan + H2O (R00674, EC 4.2.1.20). Catalysed by tryptophan synthase alpha chain: FOKN1_1559; tryptophan synthase beta chain: FOKN1_1558; tryptophan synthase beta chain: FOKN1_1012.
* S-Adenosyl-L-methionine <=> S-Adenosylmethioninamine. S-Adenosyl-L-methionine + H+ <=> S-Adenosylmethioninamine + CO2 (R00178, EC 4.1.1.50). Catalysed by S-adenosylmethionine decarboxylase: FOKN1_1248, FOKN1_2930.
* L-Arginine <=> Agmatine. L-Arginine <=> Agmatine + CO2 (R00566, EC 4.1.1.19). Catalysed by arginine decarboxylase: FOKN1_0096.
* Prephenate <=> 3-(4-Hydroxyphenyl)pyruvate. Prephenate + NAD+ <=> 3-(4-Hydroxyphenyl)pyruvate + CO2 + NADH + H+ (R01728, EC 1.3.1.12). Catalysed by prephenate dehydrogenase: FOKN1_2182.
* Isocitrate <=> Oxalosuccinate. Isocitrate + NADP+ <=> Oxalosuccinate + NADPH + H+ (R01899, EC 1.1.1.42). Catalysed by isocitrate dehydrogenase: FOKN1_1658, FOKN1_1990.
* Oxalosuccinate <=> 2-Oxoglutarate. Oxalosuccinate <=> 2-Oxoglutarate + CO2 (R00268, EC 1.1.1.42). Catalysed by isocitrate dehydrogenase: FOKN1_1658, FOKN1_1990.
* (S)-Malate <=> Fumarate. (S)-Malate <=> Fumarate + H2O (R01082, EC 4.2.1.2). Catalysed by fumarate hydratase, class II: FOKN1_0817.
* D-Glucose 1-phosphate <=> alpha-D-Glucose 6-phosphate (R00959, EC 5.4.2.2). Catalysed by phosphoglucomutase: FOKN1_2379; phosphomannomutase / phosphoglucomutase: FOKN1_3032.
* alpha-D-Glucose 6-phosphate <=> beta-D-Glucose 6-phosphate (R02739, EC 5.3.1.9). Catalysed by glucose-6-phosphate isomerase: FOKN1_0980.
* beta-D-Glucose 6-phosphate <=> D-Glucono-1,5-lactone 6-phosphate. beta-D-Glucose 6-phosphate + NADP+ <=> D-Glucono-1,5-lactone 6-phosphate + NADPH + H+ (R02736, EC 1.1.1.363, 1.1.1.49). Catalysed by glucose-6-phosphate 1-dehydrogenase: FOKN1_0979.
* D-Glucono-1,5-lactone 6-phosphate <=> 6-Phospho-D-gluconate. D-Glucono-1,5-lactone 6-phosphate + H2O <=> 6-Phospho-D-gluconate (R02035, EC 3.1.1.31). Catalysed by 6-phosphogluconolactonase: FOKN1_2882.
* 6-Phospho-D-gluconate <=> D-Ribulose 5-phosphate. 6-Phospho-D-gluconate + NADP+ <=> D-Ribulose 5-phosphate + CO2 + NADPH + H+ (R01528, EC 1.1.1.44). Catalysed by 6-phosphogluconate dehydrogenase: FOKN1_0978.
* 6-Phospho-D-gluconate <=> D-Ribulose 5-phosphate. 6-Phospho-D-gluconate + NAD+ <=> D-Ribulose 5-phosphate + CO2 + NADH + H+ (R10221, EC 1.1.1.343). Catalysed by 6-phosphogluconate dehydrogenase: FOKN1_0978.
* beta-D-Glucose 6-phosphate <=> D-Glucono-1,5-lactone 6-phosphate. beta-D-Glucose 6-phosphate + NAD+ <=> D-Glucono-1,5-lactone 6-phosphate + NADH + H+ (R10907, EC 1.1.1.363). Catalysed by glucose-6-phosphate 1-dehydrogenase: FOKN1_0979.
* alpha-D-Glucose 6-phosphate <=> beta-D-Fructose 6-phosphate (R02740, EC 5.3.1.9). Catalysed by glucose-6-phosphate isomerase: FOKN1_0980.
* alpha-D-Glucose 6-phosphate <=> D-Fructose 6-phosphate (R13199, EC 5.3.1.9). Catalysed by glucose-6-phosphate isomerase: FOKN1_0980.
* D-Glucose 1-phosphate <=> D-Glucose 6-phosphate (R08639, EC 5.4.2.2). Catalysed by phosphoglucomutase: FOKN1_2379; phosphomannomutase / phosphoglucomutase: FOKN1_3032.
* D-Glucose 6-phosphate <=> D-Glucose. ATP + D-Glucose <=> ADP + D-Glucose 6-phosphate (R00299, EC 2.7.1.2). Catalysed by glucokinase: FOKN1_2883.
* D-Glucose 6-phosphate <=> D-Fructose 6-phosphate (R00771, EC 5.3.1.9). Catalysed by glucose-6-phosphate isomerase: FOKN1_0980.
* 1D-myo-Inositol 3-phosphate <=> myo-Inositol. 1D-myo-Inositol 3-phosphate + H2O <=> myo-Inositol + Orthophosphate (R01187, EC 3.1.3.25). Catalysed by myo-inositol-1(or 4)-monophosphatase: FOKN1_0861, FOKN1_1533.
* Starch <=> D-Glucose 1-phosphate. Starch + Orthophosphate <=> Amylose + D-Glucose 1-phosphate (R02111, EC 2.4.1.1). Catalysed by glycogen phosphorylase: FOKN1_1523, FOKN1_2361, FOKN1_2420; 4-alpha-glucanotransferase: FOKN1_1522.
* L-Homoserine <=> O-Succinyl-L-homoserine. Succinyl-CoA + L-Homoserine <=> CoA + O-Succinyl-L-homoserine (R01777, EC 2.3.1.46). Catalysed by homoserine O-succinyltransferase/O-acetyltransferase: FOKN1_0741.
* Succinate <=> Succinyl-CoA. ATP + Succinate + CoA <=> ADP + Orthophosphate + Succinyl-CoA (R00405, EC 6.2.1.5). Catalysed by succinyl-CoA synthetase alpha subunit: FOKN1_2638; succinyl-CoA synthetase beta subunit: FOKN1_2639.
* Succinate <=> Fumarate. Quinone + Succinate <=> Hydroquinone + Fumarate (R02164, EC 1.3.5.1). Catalysed by succinate dehydrogenase flavoprotein subunit: FOKN1_2138; succinate dehydrogenase iron-sulfur subunit: FOKN1_2137; succinate dehydrogenase cytochrome b subunit: FOKN1_2140; succinate dehydrogenase membrane anchor subunit: FOKN1_2139.
* L-Threonine <=> 2-Oxobutanoate. L-Threonine <=> 2-Oxobutanoate + Ammonia (R00996, EC 4.3.1.19). Catalysed by threonine dehydratase: FOKN1_2919.
* Fe-coproporphyrin III <=> Coproporphyrin III. Fe-coproporphyrin III + 2 H+ <=> Coproporphyrin III + Fe2+ (R11329, EC 4.99.1.9). Catalysed by protoporphyrin/coproporphyrin ferrochelatase: FOKN1_2589.
* Aminofructose 6-phosphate <=> Iminoerythrose 4-phosphate. Aminofructose 6-phosphate + D-Ribose 5-phosphate <=> Iminoerythrose 4-phosphate + Sedoheptulose 7-phosphate (R06590, EC 2.2.1.1). Catalysed by transketolase: FOKN1_2983.
* AMP <=> ADP. ATP + AMP <=> 2 ADP (R00127, EC 2.7.4.3). Catalysed by adenylate kinase: FOKN1_0759, FOKN1_1730.
* IMP <=> 1-(5'-Phosphoribosyl)-5-formamido-4-imidazolecarboxamide. IMP + H2O <=> 1-(5'-Phosphoribosyl)-5-formamido-4-imidazolecarboxamide (R01127, EC 3.5.4.10). Catalysed by phosphoribosylaminoimidazolecarboxamide formyltransferase / IMP cyclohydrolase: FOKN1_0806.
* IMP <=> Xanthosine 5'-phosphate. IMP + NAD+ + H2O <=> Xanthosine 5'-phosphate + NADH + H+ (R01130, EC 1.1.1.205). Catalysed by IMP dehydrogenase: FOKN1_1246.
* Xanthosine 5'-phosphate <=> Xanthine. Xanthosine 5'-phosphate + Diphosphate <=> Xanthine + 5-Phospho-alpha-D-ribose 1-diphosphate (R02142, EC 2.4.2.8). Catalysed by hypoxanthine phosphoribosyltransferase: FOKN1_2127.
* Xanthosine 5'-phosphate <=> Xanthosine. Xanthosine 5'-phosphate + H2O <=> Xanthosine + Orthophosphate (R02719, EC 3.1.3.5). Catalysed by 5'-nucleotidase: FOKN1_1351; 5'/3'-nucleotidase: FOKN1_2041.
* Sulfate <=> Adenylyl sulfate. ATP + Sulfate <=> Diphosphate + Adenylyl sulfate (R00529, EC 2.7.7.4). Catalysed by sulfate adenylyltransferase: FOKN1_0573, FOKN1_1877.
* L-Asparagine <=> L-Aspartate. ATP + L-Aspartate + L-Glutamine + H2O <=> AMP + Diphosphate + L-Asparagine + L-Glutamate (R00578, EC 6.3.5.4). Catalysed by asparagine synthase (glutamine-hydrolysing): FOKN1_0930, FOKN1_2169, FOKN1_2315, FOKN1_2322, FOKN1_2548.
* N-Acetylornithine <=> L-Ornithine. N-Acetylornithine + H2O <=> Acetate + L-Ornithine (R00669, EC 3.5.1.16). Catalysed by acetylornithine deacetylase: FOKN1_0820, FOKN1_1621.
* Ethanol <=> Acetaldehyde. Ethanol + NAD+ <=> Acetaldehyde + NADH + H+ (R00754, EC 1.1.1.1). Catalysed by S-(hydroxymethyl)glutathione dehydrogenase / alcohol dehydrogenase: FOKN1_2001.
* 5-Phosphoribosylamine <=> 5-Phospho-alpha-D-ribose 1-diphosphate. 5-Phosphoribosylamine + Diphosphate + L-Glutamate <=> L-Glutamine + 5-Phospho-alpha-D-ribose 1-diphosphate + H2O (R01072, EC 2.4.2.14). Catalysed by amidophosphoribosyltransferase: FOKN1_1564.
* L-Leucine <=> 4-Methyl-2-oxopentanoate. L-Leucine + 2-Oxoglutarate <=> 4-Methyl-2-oxopentanoate + L-Glutamate (R01090, EC 2.6.1.42). Catalysed by branched-chain amino acid aminotransferase: FOKN1_0607.
* beta-D-Glucose <=> beta-D-Glucose 6-phosphate. ATP + beta-D-Glucose <=> ADP + beta-D-Glucose 6-phosphate (R01600, EC 2.7.1.2). Catalysed by glucokinase: FOKN1_2883.
* Apo-[acyl-carrier protein] <=> Acyl-carrier protein. CoA + Apo-[acyl-carrier protein] <=> Adenosine 3',5'-bisphosphate + Acyl-carrier protein (R01625, EC 2.7.8.7). Catalysed by holo-[acyl-carrier protein] synthase: FOKN1_1073.
* alpha-D-Glucose <=> alpha-D-Glucose 6-phosphate. ATP + alpha-D-Glucose <=> ADP + alpha-D-Glucose 6-phosphate (R01786, EC 2.7.1.2). Catalysed by glucokinase: FOKN1_2883.
* (S)-3-Hydroxybutanoyl-CoA <=> Acetoacetyl-CoA. (S)-3-Hydroxybutanoyl-CoA + NAD+ <=> Acetoacetyl-CoA + NADH + H+ (R01975, EC 1.1.1.35). Catalysed by 3-hydroxyacyl-CoA dehydrogenase / enoyl-CoA hydratase / 3-hydroxybutyryl-CoA epimerase: FOKN1_1854.
* N-Acetylornithine <=> N-Acetyl-L-glutamate 5-semialdehyde. N-Acetylornithine + 2-Oxoglutarate <=> N-Acetyl-L-glutamate 5-semialdehyde + L-Glutamate (R02283, EC 2.6.1.11). Catalysed by acetylornithine/N-succinyldiaminopimelate aminotransferase: FOKN1_2552.
* (S)-3-Hydroxybutanoyl-CoA <=> Crotonoyl-CoA. (S)-3-Hydroxybutanoyl-CoA <=> Crotonoyl-CoA + H2O (R03026, EC 4.2.1.17). Catalysed by 3-hydroxyacyl-CoA dehydrogenase / enoyl-CoA hydratase / 3-hydroxybutyryl-CoA epimerase: FOKN1_1854.
* 5-Phosphoribosylamine <=> 5'-Phosphoribosylglycinamide. ATP + 5-Phosphoribosylamine + Glycine <=> ADP + Orthophosphate + 5'-Phosphoribosylglycinamide (R04144, EC 6.3.4.13). Catalysed by phosphoribosylamine---glycine ligase: FOKN1_0807.
* 5'-Phosphoribosylglycinamide <=> 5'-Phosphoribosyl-N-formylglycinamide. 10-Formyltetrahydrofolate + 5'-Phosphoribosylglycinamide <=> Tetrahydrofolate + 5'-Phosphoribosyl-N-formylglycinamide (R04325, EC 2.1.2.2). Catalysed by phosphoribosylglycinamide formyltransferase 1: FOKN1_1042.
* 5'-Phosphoribosyl-N-formylglycinamide <=> 2-(Formamido)-N1-(5'-phosphoribosyl)acetamidine. ATP + 5'-Phosphoribosyl-N-formylglycinamide + L-Glutamine + H2O <=> ADP + Orthophosphate + 2-(Formamido)-N1-(5'-phosphoribosyl)acetamidine + L-Glutamate (R04463, EC 6.3.5.3). Catalysed by phosphoribosylformylglycinamidine synthase: FOKN1_1173.
* 2-(Formamido)-N1-(5'-phosphoribosyl)acetamidine <=> Aminoimidazole ribotide. ATP + 2-(Formamido)-N1-(5'-phosphoribosyl)acetamidine <=> ADP + Orthophosphate + Aminoimidazole ribotide (R04208, EC 6.3.3.1). Catalysed by phosphoribosylformylglycinamidine cyclo-ligase: FOKN1_1043.
* Aminoimidazole ribotide <=> 5-Carboxyamino-1-(5-phospho-D-ribosyl)imidazole. ATP + Aminoimidazole ribotide + HCO3- <=> ADP + Orthophosphate + 5-Carboxyamino-1-(5-phospho-D-ribosyl)imidazole (R07404, EC 6.3.4.18). Catalysed by 5-(carboxyamino)imidazole ribonucleotide synthase: FOKN1_0503.
* 5-Carboxyamino-1-(5-phospho-D-ribosyl)imidazole <=> 1-(5-Phospho-D-ribosyl)-5-amino-4-imidazolecarboxylate (R07405, EC 5.4.99.18). Catalysed by 5-(carboxyamino)imidazole ribonucleotide mutase: FOKN1_0504.
* 1-(5-Phospho-D-ribosyl)-5-amino-4-imidazolecarboxylate <=> 1-(5'-Phosphoribosyl)-5-amino-4-(N-succinocarboxamide)-imidazole. ATP + 1-(5-Phospho-D-ribosyl)-5-amino-4-imidazolecarboxylate + L-Aspartate <=> ADP + Orthophosphate + 1-(5'-Phosphoribosyl)-5-amino-4-(N-succinocarboxamide)-imidazole (R04591, EC 6.3.2.6). Catalysed by phosphoribosylaminoimidazole-succinocarboxamide synthase: FOKN1_0505.
* 1-(5'-Phosphoribosyl)-5-amino-4-(N-succinocarboxamide)-imidazole <=> 1-(5'-Phosphoribosyl)-5-amino-4-imidazolecarboxamide. 1-(5'-Phosphoribosyl)-5-amino-4-(N-succinocarboxamide)-imidazole <=> Fumarate + 1-(5'-Phosphoribosyl)-5-amino-4-imidazolecarboxamide (R04559, EC 4.3.2.2). Catalysed by adenylosuccinate lyase: FOKN1_1997.
* 1-(5'-Phosphoribosyl)-5-amino-4-imidazolecarboxamide <=> 1-(5'-Phosphoribosyl)-5-formamido-4-imidazolecarboxamide. 10-Formyltetrahydrofolate + 1-(5'-Phosphoribosyl)-5-amino-4-imidazolecarboxamide <=> Tetrahydrofolate + 1-(5'-Phosphoribosyl)-5-formamido-4-imidazolecarboxamide (R04560, EC 2.1.2.3). Catalysed by phosphoribosylaminoimidazolecarboxamide formyltransferase / IMP cyclohydrolase: FOKN1_0806.
* (2S,3S)-3-Hydroxy-2-methylbutanoyl-CoA <=> 2-Methylacetoacetyl-CoA. (2S,3S)-3-Hydroxy-2-methylbutanoyl-CoA + NAD+ <=> 2-Methylacetoacetyl-CoA + NADH + H+ (R04203, EC 1.1.1.35). Catalysed by 3-hydroxyacyl-CoA dehydrogenase / enoyl-CoA hydratase / 3-hydroxybutyryl-CoA epimerase: FOKN1_1854.
* (2S,3S)-3-Hydroxy-2-methylbutanoyl-CoA <=> 2-Methylbut-2-enoyl-CoA. (2S,3S)-3-Hydroxy-2-methylbutanoyl-CoA <=> 2-Methylbut-2-enoyl-CoA + H2O (R04204, EC 4.2.1.17). Catalysed by 3-hydroxyacyl-CoA dehydrogenase / enoyl-CoA hydratase / 3-hydroxybutyryl-CoA epimerase: FOKN1_1854.
* 2-Octaprenyl-6-methoxy-1,4-benzoquinone <=> 2-Octaprenyl-3-methyl-6-methoxy-1,4-benzoquinone. 2-Octaprenyl-6-methoxy-1,4-benzoquinone + S-Adenosyl-L-methionine <=> 2-Octaprenyl-3-methyl-6-methoxy-1,4-benzoquinone + S-Adenosyl-L-homocysteine (R04990). Catalysed by demethylmenaquinone methyltransferase / 2-methoxy-6-polyprenyl-1,4-benzoquinol methylase: FOKN1_0297.
* 2-Octaprenyl-3-methyl-5-hydroxy-6-methoxy-1,4-benzoquinone <=> Ubiquinone-8. 2-Octaprenyl-3-methyl-5-hydroxy-6-methoxy-1,4-benzoquinone + S-Adenosyl-L-methionine <=> Ubiquinone-8 + S-Adenosyl-L-homocysteine (R05614, EC 2.1.1.64). Catalysed by 2-polyprenyl-6-hydroxyphenyl methylase / 3-demethylubiquinone-9 3-methyltransferase: FOKN1_2193.
* Dihydro-heme d1 <=> Heme d1. Dihydro-heme d1 + Acceptor <=> Heme d1 + Reduced acceptor (R12698). Catalysed by dihydro-heme d1 dehydrogenase: FOKN1_0468.
* UDP-glucose <=> D-Glucose 1-phosphate. UTP + D-Glucose 1-phosphate <=> Diphosphate + UDP-glucose (R00289, EC 2.7.7.9). Catalysed by UTP--glucose-1-phosphate uridylyltransferase: FOKN1_2163.
* D-Fructose <=> D-Fructose 6-phosphate. ATP + D-Fructose <=> ADP + D-Fructose 6-phosphate (R00760, EC 2.7.1.4). Catalysed by fructokinase: FOKN1_0256.
* UDP-glucose <=> Sucrose 6'-phosphate. UDP-glucose + D-Fructose 6-phosphate <=> UDP + Sucrose 6'-phosphate (R00766, EC 2.4.1.14). Catalysed by sucrose-phosphate synthase: FOKN1_0257.
* Sucrose <=> UDP-glucose. UDP-glucose + D-Fructose <=> UDP + Sucrose (R00806, EC 2.4.1.13). Catalysed by sucrose synthase: FOKN1_0258.
* Prephytoene diphosphate <=> all-trans-Phytoene + Diphosphate (R07270, EC 2.5.1.32). Catalysed by 15-cis-phytoene synthase: FOKN1_2197.
* Enzyme N6-(dihydrolipoyl)lysine + NAD+ <=> Enzyme N6-(lipoyl)lysine + NADH + H+ (R07618, EC 1.8.1.4). Catalysed by dihydrolipoyl dehydrogenase: FOKN1_1880, FOKN1_2561, FOKN1_3046.

Other genes on the map
* FOKN1_1833: glycerol-3-phosphate acyltransferase PlsX [K03621; EC 2.3.1.274]
* FOKN1_1800: nitrilase/cyanide hydratase and apolipoprotein N-acyltransferase [K12251; EC 3.5.1.53]
* FOKN1_0486: sterol-binding protein [K24843]

Name of this pathway: Biosynthesis of secondary metabolites - Thiohalobacter thiocyanaticus
KEGG pathway ttc01110

Modules complete in this genome
* Valine/isoleucine biosynthesis, pyruvate => valine / 2-oxobutanoate => isoleucine (M00019)
* Shikimate pathway, phosphoenolpyruvate + erythrose-4P => chorismate (M00022)
* Tryptophan biosynthesis, chorismate => tryptophan (M00023)
* Histidine biosynthesis, PRPP => histidine (M00026)
* Ubiquinone biosynthesis, prokaryotes, chorismate (+ polyprenyl-PP) => ubiquinol (M00117)
* Heme biosynthesis, plants and bacteria, glutamate => heme (M00121)
* Leucine biosynthesis, 2-oxoisovalerate => 2-oxoisocaproate (M00432)
* Siroheme biosynthesis, glutamyl-tRNA => siroheme (M00846)
* Ubiquinone biosynthesis, O2-independent, prokaryotes, chorismate (+ polyprenyl-PP) => ubiquinol (M00989)
